JX_bin_36_pep (JianfengLiu1/Biohydrogen_GEMs_iMeta): Exchange and demand reactions
Organism: an organism or community that the file does not name
143 reactions.

Boundary reactions, extracellular space, leaves the system: (S)-Propane-1,2-diol; 2-Dehydro-3-deoxy-D-gluconate; 4-Amino-5-hydroxymethyl-2-methylpyrimidine; 4-Hydroxy-benzyl alcohol; L-alanine-D-glutamate-meso-2,6-diaminoheptanedioate-D-alanine; L-alanine-D-glutamate-meso-2,6-diaminoheptanedioate; Alpha L Arabinan; Acetaldehyde; N-Acetyl-D-glucosamine; R Acetoin; L-Alanine; N-Acetyl-D-glucosamine(anhydrous)N-Acetylmuramic acid; L-Arabinose; Arbutin 6-phosphate; Arbutin; L-Arginine; L-Asparagine; L-Aspartate; Biotin; Benzoate; Cellulose (n=4 repeating units); Cellulose (n=6 repeating units); Cys Gly; Choline; Citrate; Carboxymycobactin T (R=8 carbon, final carbon is carboxyl group); CO2; Carbon monoxide; Coenzyme A; L-Cysteine; Ethanol; Flavin adenine dinucleotide oxidized; Iron(III) chelated carboxymycobactin T (R=8 carbon, final carbon is carboxyl group); Fe(III)dicitrate; Ferrypyoverdine P putida KT2440 specific; Folate; D-Fructose; Beta D-Galactose; D-Galactose; D-Glucosamine; Glycolaldehyde; D-Glucose; L-Glutamine; L-Glutamate; Beta-1,3/1,4-glucan (Barley, n=4, Glc beta1->3,4 Glc); Beta-1,3/1,4-glucan (Barley, n=6, Glc beta1->3,4 Glc); Glycine; Glycine betaine; Reduced glutathione; Guanine; L-Histidine; Isobutanol; L-Isoleucine; Myo-Inositol; Iron bound extracellular staphyloferrin A; Iron bound extracellular staphyloferrin B; Lactose; L-Leucine; Laminaribiose; L-Lysine; L-Malate; Maltose; Maltohexaose; Maltotriose; D-Mannose; Melibiose; Methanol; D-Methionine; L-Methionine; D-Mannitol; Methanesulfonate; Nicotinate; NMN; O2; Octadecenoate (n-C18:1); L-Phenylalanine; Protoheme; (R)-Pantothenate; Propionate (n-C3:0); Propanoyl phosphate; L-Proline; Putrescine; Pyoverdine P putida specific; Riboflavin C17H20N4O6; L-Rhamnose; L-Serine; Spermidine; Staphyloferrin A; Staphyloferrin B; Succinate; Taurine; Thiamin; L-Threonine; Thymine; Trimethylamine; Trehalose; L-Tryptophan; L-Tyrosine; Undecaprenyl diphosphate; Undecaprenyl phosphate; Uracil; Urea; L-Valine; Xylotriose; Xylobiose; D-Galacturonate; GLCN; Xylose; Glycerol; Coniferol; Formate; Ornithine; Acetate; Pyruvate; Methanamine; CELB; Oxalate; Sucrose; Xylan.
Boundary reactions, extracellular space, both ways: Calcium; Cadmium; Chloride; Co2+; Copper; Fe2+; Iron (Fe3+); Hydrogen; Hydrogen peroxide; H2O; Hydrogen sulfide; H+; Potassium; Magnesium; Manganese; Sodium; Ammonium; Nitrite; Phosphate; Sulfite; Sulfate; Zinc.
Boundary reactions, cytosol, leaves the system: Aminoacetaldehyde; Glycolaldehyde.